Vitamin B6 metabolism in an organism or community that the file does not name
Subsystem of Escherichia_39 (cgj-tang/MAMBO_MCMC_run), a genome-scale metabolic model of an organism or community that the file does not name. It holds 12 reactions and 10 genes.
The model file names no subsystems; reactions are grouped by the subsystem or pathway that their identifiers have in BiGG, VMH, KEGG or MetaCyc, so a group may be only a fragment of its pathway.

1. ATP:pyridoxal 5'-phosphotransferase, EC 2.7.1.35
   ATP + Pyridoxal <=> ADP + Pyridoxal phosphate  (cytosol_0)
   Genes: (kb|g.2943.peg.4078) or (kb|g.2943.peg.500)

2. ATP:pyridoxal 5'-phosphotransferase, EC 2.7.1.35
   ATP + PM <=> ADP + Pyridoxamine phosphate  (cytosol_0)
   Genes: (kb|g.2943.peg.4078) or (kb|g.2943.peg.500)

3. Pyridoxamine-5'-phosphate:oxygen oxidoreductase (deaminating), EC 1.4.3.5
   H2O + O2 + Pyridoxamine phosphate => NH3 + Pyridoxal phosphate + H2O2  (cytosol_0)
   Genes: kb|g.2943.peg.225

4. ATP:pyridoxal 5'-phosphotransferase, EC 2.7.1.-, 2.7.1.35
   ATP + Pyridoxol <=> ADP + Pyridoxine phosphate  (cytosol_0)
   Genes: (kb|g.2943.peg.4078) or (kb|g.2943.peg.500)

5. Pyridoxine 5-phosphate:oxygen oxidoreductase (deaminating), EC 1.4.3.5
   O2 + Pyridoxine phosphate => Pyridoxal phosphate + H2O2  (cytosol_0)
   Genes: kb|g.2943.peg.225

6. O-Phospho-4-hydroxy-L-threonine phospho-lyase (adding water), EC 4.2.3.1
   H2O + 4-(Phosphonooxy)-threonine => Phosphate + H+ + 4-Hydroxy-L-threonine  (cytosol_0)
   Genes: kb|g.2943.peg.1961

7. D-erythrose 4-phosphate:NAD+ oxidoreductase, EC 1.2.1.72
   H2O + NAD + D-Erythrose4-phosphate => NADH + 2 H+ + 4-Phosphoerythronate  (cytosol_0)
   Genes: (kb|g.2943.peg.4859) or ((kb|g.2943.peg.1504) or (kb|g.2943.peg.2888))

8. O-Phospho-4-hydroxy-L-threonine:2-oxoglutarate aminotransferase, EC 2.6.1.52
   2-Oxoglutarate + 4-(Phosphonooxy)-threonine <=> L-Glutamate + 2-Oxo-3-hydroxy-4-phosphobutanoate  (cytosol_0)
   Genes: kb|g.2943.peg.605

9. NAD-dependent threonine 4-phosphate dehydrogenase, EC 1.1.1.262
   NAD + 4-(Phosphonooxy)-threonine <=> NADH + H+ + 2-Amino-3-oxo-4-phosphonooxybutyrate  (cytosol_0)
   Genes: kb|g.2943.peg.2636

10. rxn05116
   H+ + 2-Amino-3-oxo-4-phosphonooxybutyrate => CO2 + 3-Amino-2-oxopropyl phosphate  (cytosol_0)
   Genes: unknown gene

11. pyridoxine 5'-phosphate synthase, EC 2.6.99.2
   1-deoxy-D-xylulose5-phosphate + 3-Amino-2-oxopropyl phosphate => 2 H2O + Phosphate + 2 H+ + Pyridoxine phosphate  (cytosol_0)
   Genes: kb|g.2943.peg.360

12. rxn05144
   L-Glutamine + Glyceraldehyde3-phosphate + D-Ribulose5-phosphate => 3 H2O + Phosphate + Pyridoxal phosphate + L-Glutamate + 2 H+  (cytosol_0)
   Genes: unknown gene